KBase model GCF_000277795.1: Riboflavin metabolism
Organism: Mycoplasma wenyonii str. Massachusetts
9 reactions.
The model file names no subsystems; reactions are grouped by the subsystem or pathway that their identifiers have in BiGG, VMH, KEGG or MetaCyc, so a group may be only a fragment of its pathway.

- 3 H2O + GTP → PPi + Formate + 3 H+ + 2,5-Diamino-6-(5'-phosphoribosylamino)-4-pyrimidineone in the cytosol. GTP 7,8-8,9-dihydrolase (diphosphate-forming) (EC 3.5.4.25), no gene assigned.
- H2O + H+ + 2,5-Diamino-6-(5'-phosphoribosylamino)-4-pyrimidineone → NH3 + 5-Amino-6--5-phosphoribosylaminouracil in the cytosol. 2,5-Diamino-6-hydroxy-4-(5-phosphoribosylamino)-pyrimidine 2-aminohydrolase (EC 3.5.4.26), no gene assigned.
- NADPH + H+ + 5-Amino-6--5-phosphoribosylaminouracil → NADP + 5-Amino-6--5-phosphoribitylaminouracil in the cytosol. 5-amino-6-(5-phosphoribitylamino)uracil:NADP+ 1'-oxidoreductase (EC 1.1.1.193), no gene assigned.
- H2O + 5-Amino-6--5-phosphoribitylaminouracil → Phosphate + 4--1-D-Ribitylamino-5-aminouracil in the cytosol. pyrimidine phosphatase (EC 3.1.3.-, 3.1.3.104), no gene assigned.
- 4--1-D-Ribitylamino-5-aminouracil + 3-4-dihydroxy-2-butanone4-phosphate → 2 H2O + Phosphate + H+ + 6-7-Dimethyl-8--1-D-ribityllumazine in the cytosol. 5-amino-6-(D-ribitylamino)uracil butanedionetransferase (EC 2.5.1.78), no gene assigned.
- H+ + 2 6-7-Dimethyl-8--1-D-ribityllumazine → Riboflavin + 4--1-D-Ribitylamino-5-aminouracil in the cytosol. 6,7-Dimethyl-8-(1-D-ribityl)lumazine:6,7-dimethyl-8-(1-D-ribityl)lumazine 2,3-butanediyltransferase (EC 2.5.1.9), no gene assigned.
- Phosphate + Riboflavin → H2O + FMN in the cytosol. Riboflavin-5-phosphate phosphohydrolase (acid optimum) (EC 3.1.3.-, 3.1.3.102, 3.1.3.2), no gene assigned.
- AMP + FMN + 2 H+ → H2O + FAD in the cytosol. FAD nucleotidohydrolase (EC 3.6.1.18, 3.6.1.9), no gene assigned.
- D-Ribulose5-phosphate → Formate + H+ + 3-4-dihydroxy-2-butanone4-phosphate in the cytosol. D-ribulose 5-phosphate formate-lyase (L-3,4-dihydroxybutan-2-one 4-phosphate-forming) (EC 4.1.99.12), no gene assigned.